Pathway: Peroxisome - Leclercia sp. W6
KEGG pathway ley04146
Organism: Leclercia sp. W6 (Prokaryotes > Bacteria > Enterobacteria > Leclercia)
Projected from a reference pathway through KEGG orthologs, so not all of it need apply to this organism.
Class: Cellular Processes > Transport and catabolism

## Genes
  DVA43_04075: long-chain-fatty-acid--CoA ligase FadD [K01897; EC 6.2.1.3]
  DVA43_16525: NAD(+) diphosphatase [K03426; EC 3.6.1.22]
  DVA43_08585: isocitrate dehydrogenase [K00031; EC 1.1.1.42]
  DVA43_08860: NADP-dependent isocitrate dehydrogenase [K00031; EC 1.1.1.42]
  DVA43_08285: catalase HPII [K03781; EC 1.11.1.6]
  DVA43_07755: superoxide dismutase [Cu-Zn] SodC2 [K04565; EC 1.15.1.1]
  DVA43_07805: superoxide dismutase [Fe] [K04564; EC 1.15.1.1]
  DVA43_18420: superoxide dismutase [Mn] [K04564; EC 1.15.1.1]
